Pathway: Thiamine metabolism - Synechococcus sp. PCC 6312
KEGG pathway syne00730
Organism: Synechococcus sp. PCC 6312 (Prokaryotes > Bacteria > Cyanobacteriota > Synechococcus)
Derived from the reference map by orthology, which does not show that the pathway is active here.
Class: Metabolism > Metabolism of cofactors and vitamins

Thiamine biosynthesis, prokaryotes, AIR (+ DXP/glycine) => TMP/TPP (module M00895, partly present):
(1) Sulfur-carrier protein => Adenylyl-[sulfur-carrier protein]. Reaction R07459. No gene is listed for this step.
(2) Adenylyl-[sulfur-carrier protein] => Thiocarboxy-[sulfur-carrier protein]. Reaction R07461. No gene is listed for this step.
(3) New starting compound: Glycine => Iminoglycine. Glycine + Oxygen <=> Iminoglycine + Hydrogen peroxide (R07463, EC 1.4.3.19). Catalysed by glycine oxidase: Syn6312_0141.
(4) 1-Deoxy-D-xylulose 5-phosphate + Iminoglycine + Thiocarboxy-[sulfur-carrier protein] => 2-[(2R,5Z)-2-Carboxy-4-methylthiazol-5(2H)-ylidene]ethyl phosphate. 1-Deoxy-D-xylulose 5-phosphate + Iminoglycine + Thiocarboxy-[sulfur-carrier protein] <=> 2-[(2R,5Z)-2-Carboxy-4-methylthiazol-5(2H)-ylidene]ethyl phosphate + Sulfur-carrier protein + 2 H2O (R10247, EC 2.8.1.10). Catalysed by thiazole synthase: Syn6312_1907.
(5) 2-[(2R,5Z)-2-Carboxy-4-methylthiazol-5(2H)-ylidene]ethyl phosphate => 2-(2-Carboxy-4-methylthiazol-5-yl)ethyl phosphate. Reaction R09977. No gene is listed for this step.
(6) New starting compound: Aminoimidazole ribotide => 4-Amino-2-methyl-5-(phosphooxymethyl)pyrimidine. Aminoimidazole ribotide + S-Adenosyl-L-methionine <=> 4-Amino-2-methyl-5-(phosphooxymethyl)pyrimidine + 5'-Deoxyadenosine + L-Methionine + Formate + CO (R03472, EC 4.1.99.17). Catalysed by phosphomethylpyrimidine synthase: Syn6312_2199.
(7) 4-Amino-2-methyl-5-(phosphooxymethyl)pyrimidine => 4-Amino-5-hydroxymethyl-2-methylpyrimidine diphosphate. ATP + 4-Amino-2-methyl-5-(phosphooxymethyl)pyrimidine <=> ADP + 4-Amino-5-hydroxymethyl-2-methylpyrimidine diphosphate (R04509, EC 2.7.4.7). Catalysed by hydroxymethylpyrimidine/phosphomethylpyrimidine kinase: Syn6312_2262.
(8) 4-Amino-5-hydroxymethyl-2-methylpyrimidine diphosphate + 2-(2-Carboxy-4-methylthiazol-5-yl)ethyl phosphate => Thiamin monophosphate. 4-Amino-5-hydroxymethyl-2-methylpyrimidine diphosphate + 2-(2-Carboxy-4-methylthiazol-5-yl)ethyl phosphate <=> Thiamin monophosphate + Diphosphate + CO2 (R10712, EC 2.5.1.3). Catalysed by thiamine-phosphate pyrophosphorylase: Syn6312_0156.
(9) Thiamin monophosphate => Thiamin diphosphate. ATP + Thiamin monophosphate <=> ADP + Thiamin diphosphate (R00617, EC 2.7.4.16). Catalysed by thiamine-monophosphate kinase: Syn6312_0546.

Thiamine salvage pathway, HMP/HET => TMP (module M00899, partly present):
(1) 5-(2-Hydroxyethyl)-4-methylthiazole => 4-Methyl-5-(2-phosphooxyethyl)thiazole. Reaction R04448. No gene is listed for this step.
(2) New starting compound: 4-Amino-5-hydroxymethyl-2-methylpyrimidine => 4-Amino-2-methyl-5-(phosphooxymethyl)pyrimidine. ATP + 4-Amino-5-hydroxymethyl-2-methylpyrimidine <=> ADP + 4-Amino-2-methyl-5-(phosphooxymethyl)pyrimidine (R03471, EC 2.7.1.49). Catalysed by hydroxymethylpyrimidine/phosphomethylpyrimidine kinase: Syn6312_2262.
(3) 4-Amino-2-methyl-5-(phosphooxymethyl)pyrimidine => 4-Amino-5-hydroxymethyl-2-methylpyrimidine diphosphate. Reaction R04509 (Syn6312_2262), as in step 7 of module M00895.
(4) 4-Amino-5-hydroxymethyl-2-methylpyrimidine diphosphate + 4-Methyl-5-(2-phosphooxyethyl)thiazole => Thiamin monophosphate. 4-Amino-5-hydroxymethyl-2-methylpyrimidine diphosphate + 4-Methyl-5-(2-phosphooxyethyl)thiazole <=> Diphosphate + Thiamin monophosphate (R03223, EC 2.5.1.3). Catalysed by thiamine-phosphate pyrophosphorylase: Syn6312_0156.

Further reactions:
Thiamin monophosphate => Thiamine. Thiamin monophosphate + H2O <=> Thiamine + Orthophosphate (R02135, EC 3.1.3.100). Catalysed by ribosome biogenesis GTPase / thiamine phosphate phosphatase: Syn6312_0557.
Thiamin diphosphate => Thiamin monophosphate. Thiamin diphosphate + H2O <=> Thiamin monophosphate + Orthophosphate (R00615, EC 3.6.1.-). Catalysed by ribosome biogenesis GTPase / thiamine phosphate phosphatase: Syn6312_0557.
Thiamin diphosphate => Thiamin triphosphate. Thiamin diphosphate + ADP <=> Thiamin triphosphate + AMP (R11319, EC 2.7.4.3). Catalysed by adenylate kinase: Syn6312_3173.
D-Glyceraldehyde 3-phosphate + Pyruvate => 1-Deoxy-D-xylulose 5-phosphate. Pyruvate + D-Glyceraldehyde 3-phosphate <=> 1-Deoxy-D-xylulose 5-phosphate + CO2 (R05636, EC 2.2.1.7). Catalysed by 1-deoxy-D-xylulose-5-phosphate synthase: Syn6312_1214.
[Enzyme]-cysteine + L-Cysteine => [Enzyme]-S-sulfanylcysteine. [Enzyme]-cysteine + L-Cysteine <=> [Enzyme]-S-sulfanylcysteine + L-Alanine (R07460, EC 2.8.1.7). Catalysed by cysteine desulfurase: Syn6312_2950, Syn6312_1067.
